# Sulfur relay system - Tissierella sp. Yu-01
KEGG pathway tis04122
Organism: Tissierella sp. Yu-01 (Prokaryotes > Bacteria > other Bacillota > Tissierella)
The steps and any description are KEGG's general ones. This genome's genes are matched to them by orthology.
Class: Genetic Information Processing > Folding, sorting and degradation

## Interactions and regulation (reference wiring, genes placed by orthology)
  Key: -> activation, -| inhibition, => induced expression, =| repressed expression, --- binding, -+- dissociation, ..> indirect effect, -/- lost interaction, ... state change.
  nifS/P3962_02545 [iscS] -> P3962_07505 [tusA]
  nifS/P3962_02545 [iscS] -> thiI
  thiI --- P3962_05475 [thiF]
  thiS -> P3962_05475 [thiF]

## Genes
  P3962_02545: cysteine desulfurase family protein [K04487; EC 2.8.1.7]
  nifS (P3962_03615): cysteine desulfurase NifS [K04487; EC 2.8.1.7]
  P3962_07505: sulfurtransferase TusA family protein [K04085; EC 2.8.1.-]
  mnmA (P3962_06995): tRNA 2-thiouridine(34) synthase MnmA [K00566; EC 2.8.1.13]
  mnmA (P3962_09610): tRNA 2-thiouridine(34) synthase MnmA [K00566; EC 2.8.1.13]
  moaA (P3962_10625): GTP 3',8-cyclase MoaA [K03639; EC 4.1.99.22]
  P3962_10665: MogA/MoaB family molybdenum cofactor biosynthesis protein [K03831; EC 2.7.7.75]
  thiI (P3962_02550): tRNA 4-thiouridine(8) synthase ThiI [K03151; EC 2.8.1.4]
  thiS (P3962_05435): sulfur carrier protein ThiS [K03154]
  P3962_05475: ThiF family adenylyltransferase [K03148; EC 2.7.7.73]
